gapfilled_cpd00017_c0 (C-CoMP-STC/GEM-mit1002): Glycolysis / Gluconeogenesis
Organism: an organism or community that the file does not name
23 reactions and 27 genes.
The model file names no subsystems; reactions are grouped by the subsystem or pathway that their identifiers have in BiGG, VMH, KEGG or MetaCyc, so a group may be only a fragment of its pathway.

1. ATP:oxaloacetate carboxy-lyase (transphosphorylating;phosphoenolpyruvate-forming) (rxn00247_c0), EC 4.1.1.49
   ATP + Oxaloacetate → ADP + CO2 + Phosphoenolpyruvate  (cytosol)
   Genes: 3851

2. 2-phospho-D-glycerate hydro-lyase (phosphoenolpyruvate-forming) (rxn00459_c0), EC 4.2.1.11
   2-Phospho-D-glycerate ⇌ H2O + Phosphoenolpyruvate  (cytosol)
   Genes: 927

3. GTP:oxaloacetate carboxy-lyase (adding GTP;phosphoenolpyruvate-forming) (rxn00305_c0), EC 4.1.1.32
   Oxaloacetate + GTP ⇌ CO2 + GDP + Phosphoenolpyruvate  (cytosol)

4. beta-D-Glucose 6-phosphate ketol-isomerase (rxn02380_c0), EC 5.3.1.9
   beta-D-Glucose 6-phosphate ⇌ D-fructose-6-phosphate  (cytosol)
   Genes: 2977

5. (S)-Lactate:NAD+ oxidoreductase (rxn00499_c0), EC 1.1.1.27
   NAD + L-Lactate ⇌ NADH + Pyruvate + H+  (cytosol)
   Genes: 3189 or 3602 or 3221

6. ATP:pyruvate 2-O-phosphotransferase (rxn00148_c0), EC 2.7.1.40
   ATP + Pyruvate → ADP + Phosphoenolpyruvate + H+  (cytosol)
   Genes: 2326

7. pyruvate:thiamin diphosphate acetaldehydetransferase (decarboxylating) (rxn00011_c0), EC 1.2.4.1, 2.2.1.6, 4.1.1.1
   Pyruvate + TPP + H+ → CO2 + 2-Hydroxyethyl-ThPP  (cytosol)
   Genes: (488 and 487) or 2900

8. 2-(alpha-Hydroxyethyl)thiamine diphosphate:lipoamide (rxn02342_c0), EC 1.2.4.1
   Lipoamide + 2-Hydroxyethyl-ThPP ⇌ TPP + S-Acetyldihydrolipoamide  (cytosol)
   Genes: 2900

9. acetyl-CoA:enzyme N6-(dihydrolipoyl)lysine S-acetyltransferase (rxn01871_c0), EC 2.3.1.12
   Acetyl-CoA + Dihydrolipoamide ⇌ CoA + S-Acetyldihydrolipoamide  (cytosol)
   Genes: 2899

10. pyruvate:ferredoxin 2-oxidoreductase (CoA-acetylating) (rxn13974_c0), EC 1.2.7.-, 1.2.7.1
   CO2 + Acetyl-CoA + H+ + 2 Reducedferredoxin ⇌ CoA + Pyruvate + 2 Oxidizedferredoxin  (cytosol)

11. 2-Phospho-D-glycerate 2,3-phosphomutase (rxn01106_c0), EC 5.4.2.1, 5.4.2.11, 5.4.2.12
   2-Phospho-D-glycerate ⇌ 3-Phosphoglycerate  (cytosol)
   Genes: 360

12. ATP:3-phospho-D-glycerate 1-phosphotransferase (rxn01100_c0), EC 2.7.2.3
   ATP + 3-Phosphoglycerate ⇌ ADP + 1,3-Bisphospho-D-glycerate  (cytosol)
   Genes: 841

13. D-Glyceraldehyde-3-phosphate:NAD+ oxidoreductase(phosphorylating) (rxn00781_c0), EC 1.2.1.12, 1.2.1.59
   NAD + Phosphate + Glyceraldehyde3-phosphate ⇌ NADH + H+ + 1,3-Bisphospho-D-glycerate  (cytosol)
   Genes: 2318

14. D-Glyceraldehyde-3-phosphate:NADP+ oxidoreductase(phosphorylating) (rxn00782_c0), EC 1.2.1.13, 1.2.1.59
   NADPH + H+ + 1,3-Bisphospho-D-glycerate → NADP + Phosphate + Glyceraldehyde3-phosphate  (cytosol)
   Genes: 2311

15. D-glyceraldehyde-3-phosphate aldose-ketose-isomerase (rxn00747_c0), EC 5.3.1.1
   Glyceraldehyde3-phosphate ⇌ Glycerone-phosphate  (cytosol)
   Genes: 1791

16. D-glyceraldehyde 3-phosphate:NADP+ oxidoreductase (rxn00779_c0), EC 1.2.1.9
   H2O + NADP + Glyceraldehyde3-phosphate ⇌ NADPH + 2 H+ + 3-Phosphoglycerate  (cytosol)

17. Ethanol:NAD+ oxidoreductase (rxn00543_c0), EC 1.1.1.1, 1.1.1.71
   NAD + Ethanol ⇌ NADH + H+ + Acetaldehyde  (cytosol)
   Genes: 616 or 1394 or 3149 or 358 or 1446

18. Acetaldehyde:NAD+ oxidoreductase (rxn00506_c0), EC 1.2.1.3, 1.2.1.5
   H2O + NAD + Acetaldehyde → NADH + Acetate + 2 H+  (cytosol)
   Genes: 517 or 3212

19. Acetate:CoA ligase (AMP-forming) (rxn00175_c0), EC 6.2.1.1
   ATP + CoA + Acetate → PPi + AMP + Acetyl-CoA + H+  (cytosol)
   Genes: 3404

20. Acetaldehyde:NADP+ oxidoreductase (rxn00507_c0), EC 1.2.1.3, 1.2.1.4, 1.2.1.5
   H2O + NADP + Acetaldehyde ⇌ NADPH + Acetate + 2 H+  (cytosol)
   Genes: 2377

21. Ethanol:NADP+ oxidoreductase (rxn00536_c0), EC 1.1.1.2, 1.1.1.71
   NADP + Ethanol ⇌ NADPH + H+ + Acetaldehyde  (cytosol)

22. alpha-D-Glucose 1-phosphate 1,6-phosphomutase (rxn00704_c0), EC 5.4.2.2, 5.4.2.5
   Glucose-1-phosphate ⇌ D-glucose-6-phosphate  (cytosol)
   Genes: 1472

23. D-glucose 1-epimerase (rxn01171_c0), EC 5.1.3.3
   D-Glucose ⇌ beta-D-Glucose  (cytosol)
   Genes: 180

Genes: 3851, 2900, 2326, 2318, 517, 3212, 2977, 3189, 3602, 3221, 1791, 2899, 841, 360, 616, 1394, 3149, 358, 1446, 488, 487, 927, 3404, 2311, 1472, 2377, 180